AGORA2 Blautia nov ERR1022426: Fatty acid synthesis
Organism: Blautia nov ERR1022426
77 reactions and 5 genes.

reaction | equation | compartment | EC | gene rule | PMID
3OAS100: 3-oxoacyl-[acyl-carrier-protein] synthase (n-C10:0) | H+ + Malonyl-[acyl-carrier protein] + Octanoyl-ACP (n-C8:0ACP) → 3-Oxodecanoyl-[acyl-carrier protein] + acyl carrier protein + CO2 | cytosol | 2.3.1.41 | ERR1022426.contigs.RAST.CDS.2367 and ERR1022426.contigs.RAST.CDS.2363 | -
3OAR100: 3-oxoacyl-[acyl-carrier-protein] reductase (n-C10:0) | 3-Oxodecanoyl-[acyl-carrier protein] + H+ + NADPH ⇌ (R)-3-Hydroxydecanoyl-[acyl-carrier protein] + NADP+ | cytosol | 1.1.1.100 | ERR1022426.contigs.RAST.CDS.2364 or ERR1022426.contigs.RAST.CDS.1103 or ERR1022426.contigs.RAST.CDS.2509 | -
3OAS10M11: 10-methyl-undecanoyl-ACPmalonyl-[acyl-carrier-protein] C-acyltransferase (decarboxylating) | 10-methyl-undecanoyl-ACP + H+ + Malonyl-[acyl-carrier protein] → 12-methyl-3-oxo-tridecanoyl-ACP + acyl carrier protein + CO2 | cytosol | 2.3.1.41 | ERR1022426.contigs.RAST.CDS.2367 and ERR1022426.contigs.RAST.CDS.2363 | -
3OAR12M13: 12-methyl-3-oxo-tridecanoyl-ACPNADP+ oxidoreductase | 12-methyl-3-oxo-tridecanoyl-ACP + H+ + NADPH ⇌ 12-methyl-3-hydroxy-tridecanoyl-ACP + NADP+ | cytosol | 1.1.1.100 | ERR1022426.contigs.RAST.CDS.2509 or ERR1022426.contigs.RAST.CDS.2364 or ERR1022426.contigs.RAST.CDS.1103 | -
3OAS120: 3-oxoacyl-[acyl-carrier-protein] synthase (n-C12:0) | Decanoyl-ACP (n-C10:0ACP) + H+ + Malonyl-[acyl-carrier protein] → 3-Oxododecanoyl-[acyl-carrier protein] + acyl carrier protein + CO2 | cytosol | 2.3.1.41 | ERR1022426.contigs.RAST.CDS.2363 and ERR1022426.contigs.RAST.CDS.2367 | -
3OAR120: 3-oxoacyl-[acyl-carrier-protein] reductase (n-C12:0) | 3-Oxododecanoyl-[acyl-carrier protein] + H+ + NADPH ⇌ (R)-3-Hydroxydodecanoyl-[acyl-carrier protein] + NADP+ | cytosol | 1.1.1.100 | ERR1022426.contigs.RAST.CDS.1103 or ERR1022426.contigs.RAST.CDS.2364 or ERR1022426.contigs.RAST.CDS.2509 | -
3OAS12M13: 12-methyl-tridecanoyl-ACPmalonyl-[acyl-carrier-protein] C-acyltransferase (decarboxylating) | 12-methyl-tridecanoyl-ACP + H+ + Malonyl-[acyl-carrier protein] → 14-methyl-3-oxo-pentadecanoyl-ACP + acyl carrier protein + CO2 | cytosol | 2.3.1.41 | ERR1022426.contigs.RAST.CDS.2367 and ERR1022426.contigs.RAST.CDS.2363 | -
3OAR14M15: 14-methyl-3-oxo-pentadecanoyl-ACPNADP+ oxidoreductase | 14-methyl-3-oxo-pentadecanoyl-ACP + H+ + NADPH ⇌ 14-methyl-3-hydroxy-pentadecanoyl-ACP + NADP+ | cytosol | 1.1.1.100 | ERR1022426.contigs.RAST.CDS.2509 or ERR1022426.contigs.RAST.CDS.2364 or ERR1022426.contigs.RAST.CDS.1103 | -
3OAS140: 3-oxoacyl-[acyl-carrier-protein] synthase (n-C14:0) | Dodecanoyl-ACP (n-C12:0ACP) + H+ + Malonyl-[acyl-carrier protein] → 3-Oxotetradecanoyl-[acyl-carrier protein] + acyl carrier protein + CO2 | cytosol | 2.3.1.41 | ERR1022426.contigs.RAST.CDS.2367 and ERR1022426.contigs.RAST.CDS.2363 | -
3OAR140: 3-oxoacyl-[acyl-carrier-protein] reductase (n-C14:0) | 3-Oxotetradecanoyl-[acyl-carrier protein] + H+ + NADPH ⇌ (R)-3-Hydroxytetradecanoyl-[acyl-carrier protein] + NADP+ | cytosol | 1.1.1.100 | ERR1022426.contigs.RAST.CDS.2509 or ERR1022426.contigs.RAST.CDS.2364 or ERR1022426.contigs.RAST.CDS.1103 | -
3OAS160: 3-oxoacyl-[acyl-carrier-protein] synthase (n-C16:0) | H+ + Malonyl-[acyl-carrier protein] + Myristoyl-ACP (n-C14:0ACP) → 3-Oxohexadecanoyl-[acyl-carrier protein] + acyl carrier protein + CO2 | cytosol | 2.3.1.41 | ERR1022426.contigs.RAST.CDS.2367 and ERR1022426.contigs.RAST.CDS.2363 | -
3OAR160: 3-oxoacyl-[acyl-carrier-protein] reductase (n-C16:0) | 3-Oxohexadecanoyl-[acyl-carrier protein] + H+ + NADPH ⇌ R-3-hydroxypalmitoyl-[acyl-carrier protein] + NADP+ | cytosol | 1.1.1.100 | ERR1022426.contigs.RAST.CDS.1103 or ERR1022426.contigs.RAST.CDS.2364 or ERR1022426.contigs.RAST.CDS.2509 | -
3OAS180: 3-oxoacyl-[acyl-carrier-protein] synthase (n-C18:0) | H+ + Malonyl-[acyl-carrier protein] + Palmitoyl-ACP (n-C16:0ACP) → 3-Oxooctadecanoyl-[acyl-carrier protein] + acyl carrier protein + CO2 | cytosol | 2.3.1.41 | ERR1022426.contigs.RAST.CDS.2363 and ERR1022426.contigs.RAST.CDS.2367 | -
3OAR180: 3-oxoacyl-[acyl-carrier-protein] reductase (n-C18:0) | 3-Oxooctadecanoyl-[acyl-carrier protein] + H+ + NADPH ⇌ (R)-3-Hydroxyoctadecanoyl-[acyl-carrier protein] + NADP+ | cytosol | 1.1.1.100 | ERR1022426.contigs.RAST.CDS.2364 or ERR1022426.contigs.RAST.CDS.1103 or ERR1022426.contigs.RAST.CDS.2509 | -
3OAS2M3: 2-methylpropionyl-ACPmalonyl-[acyl-carrier-protein] C-acyltransferase (decarboxylating) | 2-methylpropionyl-ACP,isobutyryl-ACP + H+ + Malonyl-[acyl-carrier protein] → 4-methyl-3-oxo-pentanoyl-ACP + acyl carrier protein + CO2 | cytosol | 2.3.1.41 | ERR1022426.contigs.RAST.CDS.2367 and ERR1022426.contigs.RAST.CDS.2363 | -
3OAR4M5: 4-methyl-3-oxo-pentanoyl-ACPNADP+ oxidoreductase | 4-methyl-3-oxo-pentanoyl-ACP + H+ + NADPH ⇌ 4-methyl-3-hydroxy-pentanoyl-ACP + NADP+ | cytosol | 1.1.1.100 | ERR1022426.contigs.RAST.CDS.2509 or ERR1022426.contigs.RAST.CDS.2364 or ERR1022426.contigs.RAST.CDS.1103 | -
3OAS3M4: 3-methylbutanoyl-ACPmalonyl-[acyl-carrier-protein] C-acyltransferase (decarboxylating) | 3-methylbutanoyl-ACP,isovaleryl-ACP + H+ + Malonyl-[acyl-carrier protein] → 5-methyl-3-oxo-hexanoyl-ACP + acyl carrier protein + CO2 | cytosol | 2.3.1.41 | ERR1022426.contigs.RAST.CDS.2367 and ERR1022426.contigs.RAST.CDS.2363 | -
3OAR5M6: 5-methyl-3-oxo-hexanoyl-ACPNADP+ oxidoreductase | 5-methyl-3-oxo-hexanoyl-ACP + H+ + NADPH ⇌ 5-methyl-3-hydroxy-hexanoyl-ACP + NADP+ | cytosol | 1.1.1.100 | ERR1022426.contigs.RAST.CDS.1103 or ERR1022426.contigs.RAST.CDS.2364 or ERR1022426.contigs.RAST.CDS.2509 | -
3HAD5M6: 5-methyl-3-hydroxy-hexanoyl-ACP hydro-lyase | 5-methyl-3-hydroxy-hexanoyl-ACP → 5-methyl-trans-hex-2-enoyl-ACP + H2O | cytosol | 4.2.1.59 | - | -
EAR5M6x: 5-methyl-trans-hex-2-enoyl-ACPNAD+ oxidoreductase (A-specific) | 5-methyl-trans-hex-2-enoyl-ACP + H+ + NADH → 5-methyl-hexanoyl-ACP + NAD+ | cytosol | 1.3.1.9 | - | -
3OAS5M6: 5-methyl-hexanoyl-ACPmalonyl-[acyl-carrier-protein] C-acyltransferase (decarboxylating) | 5-methyl-hexanoyl-ACP + H+ + Malonyl-[acyl-carrier protein] → 7-methyl-3-oxo-octanoyl-ACP + acyl carrier protein + CO2 | cytosol | 2.3.1.41 | ERR1022426.contigs.RAST.CDS.2367 and ERR1022426.contigs.RAST.CDS.2363 | -
3OAR7M8: 7-methyl-3-oxo-octanoyl-ACPNADP+ oxidoreductase | 7-methyl-3-oxo-octanoyl-ACP + H+ + NADPH ⇌ 7-methyl-3-hydroxy-octanoyl-ACP + NADP+ | cytosol | 1.1.1.100 | ERR1022426.contigs.RAST.CDS.2509 or ERR1022426.contigs.RAST.CDS.2364 or ERR1022426.contigs.RAST.CDS.1103 | -
3HAD7M8: 7-methyl-3-hydroxy-octanoyl-ACP hydro-lyase | 7-methyl-3-hydroxy-octanoyl-ACP → 7-methyl-trans-oct-2-enoyl-ACP + H2O | cytosol | 4.2.1.59 | - | -
EAR7M8x: 7-methyl-trans-oct-2-enoyl-ACPNAD+ oxidoreductase (A-specific) | 7-methyl-trans-oct-2-enoyl-ACP + H+ + NADH → 7-methyl-octanoyl-ACP + NAD+ | cytosol | 1.3.1.9 | - | -
3OAS7M8: 7-methyl-octanoyl-ACPmalonyl-[acyl-carrier-protein] C-acyltransferase (decarboxylating) | 7-methyl-octanoyl-ACP + H+ + Malonyl-[acyl-carrier protein] → 9-methyl-3-oxo-decanoyl-ACP + acyl carrier protein + CO2 | cytosol | 2.3.1.41 | ERR1022426.contigs.RAST.CDS.2367 and ERR1022426.contigs.RAST.CDS.2363 | -
3OAR9M10: 9-methyl-3-oxo-decanoyl-ACPNADP+ oxidoreductase | 9-methyl-3-oxo-decanoyl-ACP + H+ + NADPH ⇌ 9-methyl-3-hydroxy-decanoyl-ACP + NADP+ | cytosol | 1.1.1.100 | ERR1022426.contigs.RAST.CDS.1103 or ERR1022426.contigs.RAST.CDS.2364 or ERR1022426.contigs.RAST.CDS.2509 | -
3HAD9M10: 9-methyl-3-hydroxy-decanoyl-ACP hydro-lyase | 9-methyl-3-hydroxy-decanoyl-ACP → 9-methyl-trans-dec-2-enoyl-ACP + H2O | cytosol | 4.2.1.59 | - | -
EAR9M10x: 9-methyl-trans-dec-2-enoyl-ACPNAD+ oxidoreductase (A-specific) | 9-methyl-trans-dec-2-enoyl-ACP + H+ + NADH → 9-methyl-decanoyl-ACP + NAD+ | cytosol | 1.3.1.9 | - | -
3OAS9M10: 9-methyl-decanoyl-ACPmalonyl-[acyl-carrier-protein] C-acyltransferase (decarboxylating) | 9-methyl-decanoyl-ACP + H+ + Malonyl-[acyl-carrier protein] → 11-methyl-3-oxo-dodecanoyl-ACP + acyl carrier protein + CO2 | cytosol | 2.3.1.41 | ERR1022426.contigs.RAST.CDS.2363 and ERR1022426.contigs.RAST.CDS.2367 | -
3OAR11M12: 11-methyl-3-oxo-dodecanoyl-ACPNADP+ oxidoreductase | 11-methyl-3-oxo-dodecanoyl-ACP + H+ + NADPH ⇌ 11-methyl-3-hydroxy-dodecanoyl-ACP + NADP+ | cytosol | 1.1.1.100 | ERR1022426.contigs.RAST.CDS.1103 or ERR1022426.contigs.RAST.CDS.2364 or ERR1022426.contigs.RAST.CDS.2509 | -
3HAD11M12: 11-methyl-3-hydroxy-dodecanoyl-ACP hydro-lyase | 11-methyl-3-hydroxy-dodecanoyl-ACP → 11-methyl-trans-dodec-2-enoyl-ACP + H2O | cytosol | 4.2.1.59 | - | -
EAR11M12: 11mtddec2eACP[c][e]:nad[c]P+ oxidoreductase (A-specific) | 11-methyl-trans-dodec-2-enoyl-ACP + H+ + NADPH → 11-methyl-dodecanoyl-ACP + NADP+ | cytosol | 1.3.1.10 | - | -
3OAS11M12: 11-methyl-dodecanoyl-ACPmalonyl-[acyl-carrier-protein] C-acyltransferase (decarboxylating) | 11-methyl-dodecanoyl-ACP + H+ + Malonyl-[acyl-carrier protein] → 13-methyl-3-oxo-tetra-decanoyl-ACP + acyl carrier protein + CO2 | cytosol | 2.3.1.41 | ERR1022426.contigs.RAST.CDS.2367 and ERR1022426.contigs.RAST.CDS.2363 | -
3OAR13M14: 13-methyl-3-oxo-tetra-decanoyl-ACPNADP+ oxidoreductase | 13-methyl-3-oxo-tetra-decanoyl-ACP + H+ + NADPH ⇌ 13-methyl-3-hydroxy-tetra-decanoyl-ACP + NADP+ | cytosol | 1.1.1.100 | ERR1022426.contigs.RAST.CDS.2364 or ERR1022426.contigs.RAST.CDS.1103 or ERR1022426.contigs.RAST.CDS.2509 | -
3HAD13M14: 13-methyl-3-hydroxy-tetra-decanoyl-ACP hydro-lyase | 13-methyl-3-hydroxy-tetra-decanoyl-ACP → 13-methyl-trans-tetra-dec-2-enoyl-ACP + H2O | cytosol | 4.2.1.59 | - | -
EAR13M14: 13mtmrs2eACP[c][e]:nad[c]P+ oxidoreductase (A-specific) | 13-methyl-trans-tetra-dec-2-enoyl-ACP + H+ + NADPH → 13-methyl-tetra-decanoyl-ACP + NADP+ | cytosol | 1.3.1.10 | - | -
3OAS13M14: 13-methyl-tetra-decanoyl-ACPmalonyl-[acyl-carrier-protein] C-acyltransferase (decarboxylating) | 13-methyl-tetra-decanoyl-ACP + H+ + Malonyl-[acyl-carrier protein] → 15-methyl-3-oxo-hexa-decanoyl-ACP + acyl carrier protein + CO2 | cytosol | 2.3.1.41 | ERR1022426.contigs.RAST.CDS.2367 and ERR1022426.contigs.RAST.CDS.2363 | -
3OAR15M16: 15-methyl-3-oxo-hexa-decanoyl-ACPNADP+ oxidoreductase | 15-methyl-3-oxo-hexa-decanoyl-ACP + H+ + NADPH ⇌ 15-methyl-3-hydroxy-hexa-decanoyl-ACP + NADP+ | cytosol | 1.1.1.100 | ERR1022426.contigs.RAST.CDS.2509 or ERR1022426.contigs.RAST.CDS.1103 or ERR1022426.contigs.RAST.CDS.2364 | -
3HAD15M16: 15-methyl-3-hydroxy-hexa-decanoyl-ACP hydro-lyase | 15-methyl-3-hydroxy-hexa-decanoyl-ACP → 15-methyl-trans-hexa-dec-2-enoyl-ACP + H2O | cytosol | 4.2.1.59 | - | -
EAR15M16x: 15-methyl-trans-hexa-dec-2-enoyl-ACPNAD+ oxidoreductase (A-specific) | 15-methyl-trans-hexa-dec-2-enoyl-ACP + H+ + NADH → 15-methyl-hexa-decanoyl-ACP + NAD+ | cytosol | 1.3.1.9 | - | -
3OAS4M3O6: 4-methyl-3-oxo-hexanoyl-ACPmalonyl-[acyl-carrier-protein] C-acyltransferase (decarboxylating) | 2-methylbutanoyl-ACP,2-methylbutyryl-ACP + H+ + Malonyl-[acyl-carrier protein] → 4-methyl-3-oxo-hexanoyl-ACP + acyl carrier protein + CO2 | cytosol | 2.3.1.41 | ERR1022426.contigs.RAST.CDS.2367 and ERR1022426.contigs.RAST.CDS.2363 | -
3OAR4M6: 4-methyl-3-oxo-hexanoyl-ACPNADP+ oxidoreductase | 4-methyl-3-oxo-hexanoyl-ACP + H+ + NADPH ⇌ 4-methyl-3-hydroxy-hexanoyl-ACP + NADP+ | cytosol | 1.1.1.100 | ERR1022426.contigs.RAST.CDS.2509 or ERR1022426.contigs.RAST.CDS.2364 or ERR1022426.contigs.RAST.CDS.1103 | -
3HAD4M6: 4-methyl-3-hydroxy-hexanoyl-ACP hydro-lyase | 4-methyl-3-hydroxy-hexanoyl-ACP → 4-methyl-trans-hex-2-enoyl-ACP + H2O | cytosol | 4.2.1.59 | - | -
EAR4M6x: 4-methyl-trans-hex-2-enoyl-ACPNAD+ oxidoreductase (A-specific) | 4-methyl-trans-hex-2-enoyl-ACP + H+ + NADH → 4-methyl-hexanoyl-ACP + NAD+ | cytosol | 1.3.1.9 | - | -
3OAS4M6: 4-methyl-hexanoyl-ACPmalonyl-[acyl-carrier-protein] C-acyltransferase (decarboxylating) | 4-methyl-hexanoyl-ACP + H+ + Malonyl-[acyl-carrier protein] → 6-methyl-3-oxo-octanoyl-ACP + acyl carrier protein + CO2 | cytosol | 2.3.1.41 | ERR1022426.contigs.RAST.CDS.2367 and ERR1022426.contigs.RAST.CDS.2363 | -
3OAR6M8: 6-methyl-3-oxo-octanoyl-ACPNADP+ oxidoreductase | 6-methyl-3-oxo-octanoyl-ACP + H+ + NADPH ⇌ 6-methyl-3-hydroxy-octanoyl-ACP + NADP+ | cytosol | 1.1.1.100 | ERR1022426.contigs.RAST.CDS.2364 or ERR1022426.contigs.RAST.CDS.1103 or ERR1022426.contigs.RAST.CDS.2509 | -
3HAD6M8: 6-methyl-3-hydroxy-octanoyl-ACP hydro-lyase | 6-methyl-3-hydroxy-octanoyl-ACP → 6-methyl-trans-oct-2-enoyl-ACP + H2O | cytosol | 4.2.1.59 | - | -
EAR6M8x: 6-methyl-trans-oct-2-enoyl-ACPNAD+ oxidoreductase (A-specific) | 6-methyl-trans-oct-2-enoyl-ACP + H+ + NADH → 6-methyl-octanoyl-ACP + NAD+ | cytosol | 1.3.1.9 | - | -
3OAS6M8: 6-methyl-octanoyl-ACPmalonyl-[acyl-carrier-protein] C-acyltransferase (decarboxylating) | 6-methyl-octanoyl-ACP + H+ + Malonyl-[acyl-carrier protein] → 8-methyl-3-oxo-decanoyl-ACP + acyl carrier protein + CO2 | cytosol | 2.3.1.41 | ERR1022426.contigs.RAST.CDS.2363 and ERR1022426.contigs.RAST.CDS.2367 | -
3OAR8M10: 8-methyl-3-oxo-decanoyl-ACPNADP+ oxidoreductase | 8-methyl-3-oxo-decanoyl-ACP + H+ + NADPH ⇌ 8-methyl-3-hydroxy-decanoyl-ACP + NADP+ | cytosol | 1.1.1.100 | ERR1022426.contigs.RAST.CDS.1103 or ERR1022426.contigs.RAST.CDS.2364 or ERR1022426.contigs.RAST.CDS.2509 | -
3HAD8M10: 8-methyl-3-hydroxy-decanoyl-ACP hydro-lyase | 8-methyl-3-hydroxy-decanoyl-ACP → 8-methyl-trans-dec-2-enoyl-ACP + H2O | cytosol | 4.2.1.59 | - | -
EAR8M10x: 8-methyl-trans-dec-2-enoyl-ACPNAD+ oxidoreductase (A-specific) | 8-methyl-trans-dec-2-enoyl-ACP + H+ + NADH → 8-methyl-decanoyl-ACP + NAD+ | cytosol | 1.3.1.9 | - | -
3OAS8M10: 8-methyl-decanoyl-ACPmalonyl-[acyl-carrier-protein] C-acyltransferase (decarboxylating) | 8-methyl-decanoyl-ACP + H+ + Malonyl-[acyl-carrier protein] → 10-methyl-3-oxo-dodecanoyl-ACP + acyl carrier protein + CO2 | cytosol | 2.3.1.41 | ERR1022426.contigs.RAST.CDS.2367 and ERR1022426.contigs.RAST.CDS.2363 | -
3OAR10M12: 10-methyl-3-oxo-dodecanoyl-ACPNADP+ oxidoreductase | 10-methyl-3-oxo-dodecanoyl-ACP + H+ + NADPH ⇌ 10-methyl-3-hydroxy-dodecanoyl-ACP + NADP+ | cytosol | 1.1.1.100 | ERR1022426.contigs.RAST.CDS.2364 or ERR1022426.contigs.RAST.CDS.1103 or ERR1022426.contigs.RAST.CDS.2509 | -
3HAD10M12: 10-methyl-3-hydroxy-dodecanoyl-ACP hydro-lyase | 10-methyl-3-hydroxy-dodecanoyl-ACP → 10-methyl-trans-dodec-2-enoyl-ACP + H2O | cytosol | 4.2.1.59 | - | -
EAR10M12x: 10-methyl-trans-dodec-2-enoyl-ACPNAD+ oxidoreductase (A-specific) | 10-methyl-trans-dodec-2-enoyl-ACP + H+ + NADH → 10-methyl-dodecanoyl-ACP + NAD+ | cytosol | 1.3.1.9 | - | -
3OAS10M12: 10-methyl-dodecanoyl-ACPmalonyl-[acyl-carrier-protein] C-acyltransferase (decarboxylating) | 10-methyl-dodecanoyl-ACP + H+ + Malonyl-[acyl-carrier protein] → 12-methyl-3-oxo-tetra-decanoyl-ACP + acyl carrier protein + CO2 | cytosol | 2.3.1.41 | ERR1022426.contigs.RAST.CDS.2367 and ERR1022426.contigs.RAST.CDS.2363 | -
3OAR12M14: 12-methyl-3-oxo-tetra-decanoyl-ACPNADP+ oxidoreductase | 12-methyl-3-oxo-tetra-decanoyl-ACP + H+ + NADPH ⇌ 12-methyl-3-hydroxy-tetra-decanoyl-ACP + NADP+ | cytosol | 1.1.1.100 | ERR1022426.contigs.RAST.CDS.2509 or ERR1022426.contigs.RAST.CDS.1103 or ERR1022426.contigs.RAST.CDS.2364 | -
3HAD12M14: 12-methyl-3-hydroxy-tetra-decanoyl-ACP hydro-lyase | 12-methyl-3-hydroxy-tetra-decanoyl-ACP → 12-methyl-trans-tetra-dec-2-enoyl-ACP + H2O | cytosol | 4.2.1.59 | - | -
EAR12M14x: 12-methyl-trans-tetra-dec-2-enoyl-ACPNAD+ oxidoreductase (A-specific) | 12-methyl-trans-tetra-dec-2-enoyl-ACP + H+ + NADH → 12-methyl-tetra-decanoyl-ACP + NAD+ | cytosol | 1.3.1.9 | - | -
3OAS12M14: 12-methyl-tetra-decanoyl-ACPmalonyl-[acyl-carrier-protein] C-acyltransferase (decarboxylating) | 12-methyl-tetra-decanoyl-ACP + H+ + Malonyl-[acyl-carrier protein] → 14-methyl-3-oxo-hexa-decanoyl-ACP + acyl carrier protein + CO2 | cytosol | 2.3.1.41 | ERR1022426.contigs.RAST.CDS.2363 and ERR1022426.contigs.RAST.CDS.2367 | -
3OAR14M16: 14-methyl-3-oxo-hexa-decanoyl-ACPNADP+ oxidoreductase | 14-methyl-3-oxo-hexa-decanoyl-ACP + H+ + NADPH ⇌ 14-methyl-3-hydroxy-hexa-decanoyl-ACP + NADP+ | cytosol | 1.1.1.100 | ERR1022426.contigs.RAST.CDS.2364 or ERR1022426.contigs.RAST.CDS.1103 or ERR1022426.contigs.RAST.CDS.2509 | -
3HAD14M16: 14-methyl-3-hydroxy-hexa-decanoyl-ACP hydro-lyase | 14-methyl-3-hydroxy-hexa-decanoyl-ACP → 14-methyl-trans-hexa-dec-2-enoyl-ACP + H2O | cytosol | 4.2.1.59 | - | -
EAR14M16x: 14-methyl-trans-hexa-dec-2-enoyl-ACPNAD+ oxidoreductase (A-specific) | 14-methyl-trans-hexa-dec-2-enoyl-ACP + H+ + NADH → 14-methyl-hexa-decanoyl-ACP + NAD+ | cytosol | 1.3.1.9 | - | -
3OAS4M5: 4-methyl-pentanoyl-ACPmalonyl-[acyl-carrier-protein] C-acyltransferase (decarboxylating) | 4-methyl-pentanoyl-ACP + H+ + Malonyl-[acyl-carrier protein] → 6-methyl-3-oxo-heptanoyl-ACP + acyl carrier protein + CO2 | cytosol | 2.3.1.41 | ERR1022426.contigs.RAST.CDS.2363 and ERR1022426.contigs.RAST.CDS.2367 | -
3OAR6M7: 6-methyl-3-oxo-heptanoyl-ACPNADP+ oxidoreductase | 6-methyl-3-oxo-heptanoyl-ACP + H+ + NADPH ⇌ 6-methyl-3-hydroxy-heptanoyl-ACP + NADP+ | cytosol | 1.1.1.100 | ERR1022426.contigs.RAST.CDS.2509 or ERR1022426.contigs.RAST.CDS.2364 or ERR1022426.contigs.RAST.CDS.1103 | -
3OAS60: 3-oxoacyl-[acyl-carrier-protein] synthase (n-C6:0) | Butyryl-ACP (n-C4:0ACP) + H+ + Malonyl-[acyl-carrier protein] → 3-Oxohexanoyl-[acyl-carrier protein] + acyl carrier protein + CO2 | cytosol | 2.3.1.41 | ERR1022426.contigs.RAST.CDS.2367 and ERR1022426.contigs.RAST.CDS.2363 | -
3OAR60: 3-oxoacyl-[acyl-carrier-protein] reductase (n-C6:0) | 3-Oxohexanoyl-[acyl-carrier protein] + H+ + NADPH ⇌ (R)-3-Hydroxyhexanoyl-[acyl-carrier protein] + NADP+ | cytosol | 1.1.1.100 | ERR1022426.contigs.RAST.CDS.2509 or ERR1022426.contigs.RAST.CDS.2364 or ERR1022426.contigs.RAST.CDS.1103 | -
3OAS6M7: 6-methyl-heptanoyl-ACPmalonyl-[acyl-carrier-protein] C-acyltransferase (decarboxylating) | 6-methyl-heptanoyl-ACP + H+ + Malonyl-[acyl-carrier protein] → 8-methyl-3-oxo-nonanoyl-ACP + acyl carrier protein + CO2 | cytosol | 2.3.1.41 | ERR1022426.contigs.RAST.CDS.2363 and ERR1022426.contigs.RAST.CDS.2367 | -
3OAR8M9: 8-methyl-3-oxo-nonanoyl-ACPNADP+ oxidoreductase | 8-methyl-3-oxo-nonanoyl-ACP + H+ + NADPH ⇌ 8-methyl-3-hydroxy-nonanoyl-ACP + NADP+ | cytosol | 1.1.1.100 | ERR1022426.contigs.RAST.CDS.2509 or ERR1022426.contigs.RAST.CDS.1103 or ERR1022426.contigs.RAST.CDS.2364 | -
3OAS80: 3-oxoacyl-[acyl-carrier-protein] synthase (n-C8:0) | H+ + Hexanoyl-ACP (n-C6:0ACP) + Malonyl-[acyl-carrier protein] → 3-Oxooctanoyl-[acyl-carrier protein] + acyl carrier protein + CO2 | cytosol | 2.3.1.41 | ERR1022426.contigs.RAST.CDS.2367 and ERR1022426.contigs.RAST.CDS.2363 | -
3OAR80: 3-oxoacyl-[acyl-carrier-protein] reductase (n-C8:0) | 3-Oxooctanoyl-[acyl-carrier protein] + H+ + NADPH ⇌ (R)-3-Hydroxyoctanoyl-[acyl-carrier protein] + NADP+ | cytosol | 1.1.1.100 | ERR1022426.contigs.RAST.CDS.2509 or ERR1022426.contigs.RAST.CDS.1103 or ERR1022426.contigs.RAST.CDS.2364 | -
3OAS8M9: 8-methyl-nonanoyl-ACPmalonyl-[acyl-carrier-protein] C-acyltransferase (decarboxylating) | 8-methyl-nonanoyl-ACP + H+ + Malonyl-[acyl-carrier protein] → 10-methyl-3-oxo-undecanoyl-ACP + acyl carrier protein + CO2 | cytosol | 2.3.1.41 | ERR1022426.contigs.RAST.CDS.2367 and ERR1022426.contigs.RAST.CDS.2363 | -
3OAR10M11: 10-methyl-3-oxo-undecanoyl-ACPNADP+ oxidoreductase | 10-methyl-3-oxo-undecanoyl-ACP + H+ + NADPH ⇌ 10-methyl-3-hydroxy-undecanoyl-ACP + NADP+ | cytosol | 1.1.1.100 | ERR1022426.contigs.RAST.CDS.2509 or ERR1022426.contigs.RAST.CDS.1103 or ERR1022426.contigs.RAST.CDS.2364 | -
KAS14: beta-ketoacyl-ACP synthase | Acetyl-ACP + H+ + Malonyl-[acyl-carrier protein] → acyl carrier protein + Acetoacetyl-ACP + CO2 | cytosol | 2.3.1.41 | ERR1022426.contigs.RAST.CDS.2367 and ERR1022426.contigs.RAST.CDS.2363 | -
3OAR40: 3-oxoacyl-[acyl-carrier-protein] reductase (n-C4:0) | Acetoacetyl-ACP + H+ + NADPH ⇌ (3R)-3-Hydroxyacyl-[acyl-carrier protein] + NADP+ | cytosol | 1.1.1.100 | ERR1022426.contigs.RAST.CDS.2509 or ERR1022426.contigs.RAST.CDS.2364 or ERR1022426.contigs.RAST.CDS.1103 | -
C180SN: Fatty acid biosynthesis (n-C18:0) | Acetoacetyl-ACP + 23 H+ + 7 Malonyl-[acyl-carrier protein] + 16 NADPH → 7 acyl carrier protein + 7 CO2 + 8 H2O + 16 NADP+ + Octadecanoyl-ACP (n-C18:0ACP) | cytosol | - | - | -

Genes: ERR1022426.contigs.RAST.CDS.2364, ERR1022426.contigs.RAST.CDS.1103, ERR1022426.contigs.RAST.CDS.2509, ERR1022426.contigs.RAST.CDS.2367, ERR1022426.contigs.RAST.CDS.2363